One subsystem of m9-EX_cit_e:7.44Context_Model (extrevaro/e-merlin), a genome-scale metabolic model of Pseudomonas putida KT2440: 9 reactions and 7 genes.
The model file names no subsystems; reactions are grouped by the subsystem or pathway that their identifiers have in BiGG, VMH, KEGG or MetaCyc, so a group may be only a fragment of its pathway.

1. Esterified fatty acid cistrans isomerase  pe161
   Phosphatidylethanolamine (dihexadec-9enoyl, n-C16:1) <=> Phosphatidylethanolamine dihexadec 9E enoyl n C161 trans  (periplasm)
   Genes: PP_2376

2. Esterified fatty acid cistrans isomerase  pe181
   Phosphatidylethanolamine (dioctadec-11-enoyl, n-C18:1) <=> Phosphatidylethanolamine dioctadec 11E enoyl n C181 trans  (periplasm)
   Genes: PP_2376

3. Esterified fatty acid cistrans isomerase  pg161
   Phosphatidylglycerol (dihexadec-9-enoyl, n-C16:1) <=> Phosphatidylglycerol dihexadec 9E enoyl n C161 trans  (periplasm)
   Genes: PP_2376

4. Esterified fatty acid cistrans isomerase  pg181
   Phosphatidylglycerol (dioctadec-11-enoyl, n-C18:1) <=> Phosphatidylglycerol dioctadec 11E enoyl n C181 trans  (periplasm)
   Genes: PP_2376

5. Esterified fatty acid cistrans isomerase  clpn161
   Cardiolipin (tetrahexadec-9-enoyl, n-C16:1) <=> Cardiolipin tetrahexadec 9E enoyl n C161 trans  (periplasm)
   Genes: PP_2376

6. Esterified fatty acid cistrans isomerase  clpn181
   Cardiolipin (tetraoctadec-11-enoyl, n-C18:1) <=> Cardiolipin tetraoctadec 11E enoyl n C181 trans  (periplasm)
   Genes: PP_2376

7. Butyrate Coenzyme A Ligase
   ATP C10H12N5O13P3 + CoA + Decanoate (n-C10:0) => AMP C10H12N5O7P + Decanoyl-CoA (n-C10:0CoA) + Diphosphate  (cytosol)
   Genes: PP_0763 or PP_3553 or PP_4243 or PP_4549 or PP_4550

8. PE160 desaturase  pe C160  pe C161d9
   2 H+ + 2 NADPH + 2 O2 + Phosphatidylethanolamine (dihexadecanoyl, n-C16:0) => 4 H2O + 2 NADP+ + Phosphatidylethanolamine (dihexadec-9enoyl, n-C16:1)  (cytosol)
   Genes: PP_0217

9. PG160 desaturase  pg C160  pg C161d9
   2 H+ + 2 NADPH + 2 O2 + Phosphatidylglycerol (dihexadecanoyl, n-C16:0) => 4 H2O + 2 NADP+ + Phosphatidylglycerol (dihexadec-9-enoyl, n-C16:1)  (cytosol)
   Genes: PP_0217

Genes: PP_2376, PP_0763, PP_3553, PP_4243, PP_4549, PP_4550, PP_0217

Subsystem: Fatty acid biosynthesis